Pathway: Arginine and proline metabolism - Mycoplasmopsis fermentans PG18
KEGG pathway mfp00330
Organism: Mycoplasmopsis fermentans PG18 (Prokaryotes > Bacteria > Mycoplasmatota > Mycoplasmopsis)
Projected from a reference pathway through KEGG orthologs, so not all of it need apply to this organism.
Class: Metabolism > Amino acid metabolism

[Reactions]
  N4-Acetylaminobutanal => 4-Acetamidobutanoate. N4-Acetylaminobutanal + NAD+ + H2O <=> 4-Acetamidobutanoate + NADH + H+ (R05050, EC 1.2.1.3). Catalysed by aldehyde dehydrogenase (NAD+): MBIO_0733.
  4-Aminobutyraldehyde => 4-Aminobutanoate. 4-Aminobutyraldehyde + NADP+ + H2O <=> 4-Aminobutanoate + NADPH + H+ (R01986, EC 1.2.1.3). Catalysed by aldehyde dehydrogenase (NAD+): MBIO_0733.
  4-Aminobutyraldehyde => 4-Aminobutanoate. 4-Aminobutyraldehyde + NAD+ + H2O <=> 4-Aminobutanoate + NADH + H+ (R02549, EC 1.2.1.3). Catalysed by aldehyde dehydrogenase (NAD+): MBIO_0733.
  Peptide => L-Proline. Peptide + H2O <=> L-Proline + Peptide (R00135, EC 3.4.11.5). Catalysed by proline iminopeptidase: MBIO_0620.
